AGORA2 Stenotrophomonas maltophilia K279a: Fatty acid synthesis
Organism: Stenotrophomonas maltophilia K279a
111 reactions and 24 genes.

reaction | equation | compartment | EC | gene rule | PMID
3-oxoacyl-[acyl-carrier-protein] synthase (n-C10:0) | H+ + Malonyl-[acyl-carrier protein] + Octanoyl-ACP (n-C8:0ACP) -> 3-Oxodecanoyl-[acyl-carrier protein] + acyl carrier protein + CO2 | cytosol | 2.3.1.41 | (SMLT_RS04995 and SMLT_RS04970) or SMLT_RS02755 | -
3-oxoacyl-[acyl-carrier-protein] reductase (n-C10:0) | 3-Oxodecanoyl-[acyl-carrier protein] + H+ + NADPH <-> (R)-3-Hydroxydecanoyl-[acyl-carrier protein] + NADP+ | cytosol | 1.1.1.100 | SMLT_RS04985 | -
acyl-[acyl-carrier-protein] synthetase  (n-C12:0) | acyl carrier protein + ATP + laurate -> AMP + Dodecanoyl-ACP (n-C12:0ACP) + Diphosphate | cytosol | 6.2.1.20 | - | -
3-oxoacyl-[acyl-carrier-protein] synthase (n-C14:0) | Dodecanoyl-ACP (n-C12:0ACP) + H+ + Malonyl-[acyl-carrier protein] -> 3-Oxotetradecanoyl-[acyl-carrier protein] + acyl carrier protein + CO2 | cytosol | 2.3.1.41 | (SMLT_RS04995 and SMLT_RS04970) or SMLT_RS02755 | -
3-oxoacyl-[acyl-carrier-protein] reductase (n-C14:0) | 3-Oxotetradecanoyl-[acyl-carrier protein] + H+ + NADPH <-> (R)-3-Hydroxytetradecanoyl-[acyl-carrier protein] + NADP+ | cytosol | 1.1.1.100 | SMLT_RS04985 | -
10-methyl-undecanoyl-ACPmalonyl-[acyl-carrier-protein] C-acyltransferase (decarboxylating) | 10-methyl-undecanoyl-ACP + H+ + Malonyl-[acyl-carrier protein] -> 12-methyl-3-oxo-tridecanoyl-ACP + acyl carrier protein + CO2 | cytosol | 2.3.1.41 | SMLT_RS04970 and SMLT_RS04995 | -
12-methyl-3-oxo-tridecanoyl-ACPNADP+ oxidoreductase | 12-methyl-3-oxo-tridecanoyl-ACP + H+ + NADPH <-> 12-methyl-3-hydroxy-tridecanoyl-ACP + NADP+ | cytosol | 1.1.1.100 | SMLT_RS04985 | -
3-oxoacyl-[acyl-carrier-protein] synthase (n-C12:0) | Decanoyl-ACP (n-C10:0ACP) + H+ + Malonyl-[acyl-carrier protein] -> 3-Oxododecanoyl-[acyl-carrier protein] + acyl carrier protein + CO2 | cytosol | 2.3.1.41 | (SMLT_RS04970 and SMLT_RS04995) or SMLT_RS02755 | -
3-oxoacyl-[acyl-carrier-protein] reductase (n-C12:0) | 3-Oxododecanoyl-[acyl-carrier protein] + H+ + NADPH <-> (R)-3-Hydroxydodecanoyl-[acyl-carrier protein] + NADP+ | cytosol | 1.1.1.100 | SMLT_RS04985 | -
12-methyl-tridecanoyl-ACPmalonyl-[acyl-carrier-protein] C-acyltransferase (decarboxylating) | 12-methyl-tridecanoyl-ACP + H+ + Malonyl-[acyl-carrier protein] -> 14-methyl-3-oxo-pentadecanoyl-ACP + acyl carrier protein + CO2 | cytosol | 2.3.1.41 | SMLT_RS04995 and SMLT_RS04970 | -
14-methyl-3-oxo-pentadecanoyl-ACPNADP+ oxidoreductase | 14-methyl-3-oxo-pentadecanoyl-ACP + H+ + NADPH <-> 14-methyl-3-hydroxy-pentadecanoyl-ACP + NADP+ | cytosol | 1.1.1.100 | SMLT_RS04985 | -
3-oxoacyl-[acyl-carrier-protein] synthase (n-C16:0) | H+ + Malonyl-[acyl-carrier protein] + Myristoyl-ACP (n-C14:0ACP) -> 3-Oxohexadecanoyl-[acyl-carrier protein] + acyl carrier protein + CO2 | cytosol | 2.3.1.41 | (SMLT_RS04995 and SMLT_RS04970) or SMLT_RS02755 | -
3-oxoacyl-[acyl-carrier-protein] reductase (n-C16:0) | 3-Oxohexadecanoyl-[acyl-carrier protein] + H+ + NADPH <-> R-3-hydroxypalmitoyl-[acyl-carrier protein] + NADP+ | cytosol | 1.1.1.100 | SMLT_RS04985 | -
3-oxoacyl-[acyl-carrier-protein] synthase (n-C18:0) | H+ + Malonyl-[acyl-carrier protein] + Palmitoyl-ACP (n-C16:0ACP) -> 3-Oxooctadecanoyl-[acyl-carrier protein] + acyl carrier protein + CO2 | cytosol | 2.3.1.41 | SMLT_RS04970 and SMLT_RS04995 | -
3-oxoacyl-[acyl-carrier-protein] reductase (n-C18:0) | 3-Oxooctadecanoyl-[acyl-carrier protein] + H+ + NADPH <-> (R)-3-Hydroxyoctadecanoyl-[acyl-carrier protein] + NADP+ | cytosol | 1.1.1.100 | SMLT_RS04985 | -
2-methylpropionyl-ACPmalonyl-[acyl-carrier-protein] C-acyltransferase (decarboxylating) | 2-methylpropionyl-ACP,isobutyryl-ACP + H+ + Malonyl-[acyl-carrier protein] -> 4-methyl-3-oxo-pentanoyl-ACP + acyl carrier protein + CO2 | cytosol | 2.3.1.41 | SMLT_RS04995 and SMLT_RS04970 | -
4-methyl-3-oxo-pentanoyl-ACPNADP+ oxidoreductase | 4-methyl-3-oxo-pentanoyl-ACP + H+ + NADPH <-> 4-methyl-3-hydroxy-pentanoyl-ACP + NADP+ | cytosol | 1.1.1.100 | SMLT_RS04985 | -
3-methylbutanoyl-ACPmalonyl-[acyl-carrier-protein] C-acyltransferase (decarboxylating) | 3-methylbutanoyl-ACP,isovaleryl-ACP + H+ + Malonyl-[acyl-carrier protein] -> 5-methyl-3-oxo-hexanoyl-ACP + acyl carrier protein + CO2 | cytosol | 2.3.1.41 | SMLT_RS04995 and SMLT_RS04970 | -
5-methyl-3-oxo-hexanoyl-ACPNADP+ oxidoreductase | 5-methyl-3-oxo-hexanoyl-ACP + H+ + NADPH <-> 5-methyl-3-hydroxy-hexanoyl-ACP + NADP+ | cytosol | 1.1.1.100 | SMLT_RS04985 | -
5-methyl-3-hydroxy-hexanoyl-ACP hydro-lyase | 5-methyl-3-hydroxy-hexanoyl-ACP -> 5-methyl-trans-hex-2-enoyl-ACP + H2O | cytosol | 4.2.1.59 | - | -
5mthex2eACP[c][e]:nad[c]P+ oxidoreductase (A-specific) | 5-methyl-trans-hex-2-enoyl-ACP + H+ + NADPH -> 5-methyl-hexanoyl-ACP + NADP+ | cytosol | 1.3.1.10 | - | -
5-methyl-hexanoyl-ACPmalonyl-[acyl-carrier-protein] C-acyltransferase (decarboxylating) | 5-methyl-hexanoyl-ACP + H+ + Malonyl-[acyl-carrier protein] -> 7-methyl-3-oxo-octanoyl-ACP + acyl carrier protein + CO2 | cytosol | 2.3.1.41 | SMLT_RS04970 and SMLT_RS04995 | -
7-methyl-3-oxo-octanoyl-ACPNADP+ oxidoreductase | 7-methyl-3-oxo-octanoyl-ACP + H+ + NADPH <-> 7-methyl-3-hydroxy-octanoyl-ACP + NADP+ | cytosol | 1.1.1.100 | SMLT_RS04985 | -
7-methyl-3-hydroxy-octanoyl-ACP hydro-lyase | 7-methyl-3-hydroxy-octanoyl-ACP -> 7-methyl-trans-oct-2-enoyl-ACP + H2O | cytosol | 4.2.1.59 | - | -
7mtoct2eACP[c][e]:nad[c]P+ oxidoreductase (A-specific) | 7-methyl-trans-oct-2-enoyl-ACP + H+ + NADPH -> 7-methyl-octanoyl-ACP + NADP+ | cytosol | 1.3.1.10 | - | -
7-methyl-octanoyl-ACPmalonyl-[acyl-carrier-protein] C-acyltransferase (decarboxylating) | 7-methyl-octanoyl-ACP + H+ + Malonyl-[acyl-carrier protein] -> 9-methyl-3-oxo-decanoyl-ACP + acyl carrier protein + CO2 | cytosol | 2.3.1.41 | SMLT_RS04995 and SMLT_RS04970 | -
9-methyl-3-oxo-decanoyl-ACPNADP+ oxidoreductase | 9-methyl-3-oxo-decanoyl-ACP + H+ + NADPH <-> 9-methyl-3-hydroxy-decanoyl-ACP + NADP+ | cytosol | 1.1.1.100 | SMLT_RS04985 | -
9-methyl-3-hydroxy-decanoyl-ACP hydro-lyase | 9-methyl-3-hydroxy-decanoyl-ACP -> 9-methyl-trans-dec-2-enoyl-ACP + H2O | cytosol | 4.2.1.59 | - | -
9-methyl-trans-dec-2-enoyl-ACPNAD+ oxidoreductase (A-specific) | 9-methyl-trans-dec-2-enoyl-ACP + H+ + NADH -> 9-methyl-decanoyl-ACP + NAD+ | cytosol | 1.3.1.9 | - | -
9-methyl-decanoyl-ACPmalonyl-[acyl-carrier-protein] C-acyltransferase (decarboxylating) | 9-methyl-decanoyl-ACP + H+ + Malonyl-[acyl-carrier protein] -> 11-methyl-3-oxo-dodecanoyl-ACP + acyl carrier protein + CO2 | cytosol | 2.3.1.41 | SMLT_RS04995 and SMLT_RS04970 | -
11-methyl-3-oxo-dodecanoyl-ACPNADP+ oxidoreductase | 11-methyl-3-oxo-dodecanoyl-ACP + H+ + NADPH <-> 11-methyl-3-hydroxy-dodecanoyl-ACP + NADP+ | cytosol | 1.1.1.100 | SMLT_RS04985 | -
11-methyl-3-hydroxy-dodecanoyl-ACP hydro-lyase | 11-methyl-3-hydroxy-dodecanoyl-ACP -> 11-methyl-trans-dodec-2-enoyl-ACP + H2O | cytosol | 4.2.1.59 | - | -
11-methyl-trans-dodec-2-enoyl-ACPNAD+ oxidoreductase (A-specific) | 11-methyl-trans-dodec-2-enoyl-ACP + H+ + NADH -> 11-methyl-dodecanoyl-ACP + NAD+ | cytosol | 1.3.1.9 | - | -
11-methyl-dodecanoyl-ACPmalonyl-[acyl-carrier-protein] C-acyltransferase (decarboxylating) | 11-methyl-dodecanoyl-ACP + H+ + Malonyl-[acyl-carrier protein] -> 13-methyl-3-oxo-tetra-decanoyl-ACP + acyl carrier protein + CO2 | cytosol | 2.3.1.41 | SMLT_RS04970 and SMLT_RS04995 | -
13-methyl-3-oxo-tetra-decanoyl-ACPNADP+ oxidoreductase | 13-methyl-3-oxo-tetra-decanoyl-ACP + H+ + NADPH <-> 13-methyl-3-hydroxy-tetra-decanoyl-ACP + NADP+ | cytosol | 1.1.1.100 | SMLT_RS04985 | -
13-methyl-3-hydroxy-tetra-decanoyl-ACP hydro-lyase | 13-methyl-3-hydroxy-tetra-decanoyl-ACP -> 13-methyl-trans-tetra-dec-2-enoyl-ACP + H2O | cytosol | 4.2.1.59 | - | -
13-methyl-trans-tetra-dec-2-enoyl-ACPNAD+ oxidoreductase (A-specific) | 13-methyl-trans-tetra-dec-2-enoyl-ACP + H+ + NADH -> 13-methyl-tetra-decanoyl-ACP + NAD+ | cytosol | 1.3.1.9 | - | -
13-methyl-tetra-decanoyl-ACPmalonyl-[acyl-carrier-protein] C-acyltransferase (decarboxylating) | 13-methyl-tetra-decanoyl-ACP + H+ + Malonyl-[acyl-carrier protein] -> 15-methyl-3-oxo-hexa-decanoyl-ACP + acyl carrier protein + CO2 | cytosol | 2.3.1.41 | SMLT_RS04970 and SMLT_RS04995 | -
15-methyl-3-oxo-hexa-decanoyl-ACPNADP+ oxidoreductase | 15-methyl-3-oxo-hexa-decanoyl-ACP + H+ + NADPH <-> 15-methyl-3-hydroxy-hexa-decanoyl-ACP + NADP+ | cytosol | 1.1.1.100 | SMLT_RS04985 | -
15-methyl-3-hydroxy-hexa-decanoyl-ACP hydro-lyase | 15-methyl-3-hydroxy-hexa-decanoyl-ACP -> 15-methyl-trans-hexa-dec-2-enoyl-ACP + H2O | cytosol | 4.2.1.59 | - | -
15mtpalm2eACP[c][e]:nad[c]P+ oxidoreductase (A-specific) | 15-methyl-trans-hexa-dec-2-enoyl-ACP + H+ + NADPH -> 15-methyl-hexa-decanoyl-ACP + NADP+ | cytosol | 1.3.1.10 | - | -
4-methyl-3-oxo-hexanoyl-ACPmalonyl-[acyl-carrier-protein] C-acyltransferase (decarboxylating) | 2-methylbutanoyl-ACP,2-methylbutyryl-ACP + H+ + Malonyl-[acyl-carrier protein] -> 4-methyl-3-oxo-hexanoyl-ACP + acyl carrier protein + CO2 | cytosol | 2.3.1.41 | SMLT_RS04970 and SMLT_RS04995 | -
4-methyl-3-oxo-hexanoyl-ACPNADP+ oxidoreductase | 4-methyl-3-oxo-hexanoyl-ACP + H+ + NADPH <-> 4-methyl-3-hydroxy-hexanoyl-ACP + NADP+ | cytosol | 1.1.1.100 | SMLT_RS04985 | -
4-methyl-3-hydroxy-hexanoyl-ACP hydro-lyase | 4-methyl-3-hydroxy-hexanoyl-ACP -> 4-methyl-trans-hex-2-enoyl-ACP + H2O | cytosol | 4.2.1.59 | - | -
4mthex2eACP[c][e]:nad[c]P+ oxidoreductase (A-specific) | 4-methyl-trans-hex-2-enoyl-ACP + H+ + NADPH -> 4-methyl-hexanoyl-ACP + NADP+ | cytosol | 1.3.1.10 | - | -
4-methyl-hexanoyl-ACPmalonyl-[acyl-carrier-protein] C-acyltransferase (decarboxylating) | 4-methyl-hexanoyl-ACP + H+ + Malonyl-[acyl-carrier protein] -> 6-methyl-3-oxo-octanoyl-ACP + acyl carrier protein + CO2 | cytosol | 2.3.1.41 | SMLT_RS04995 and SMLT_RS04970 | -
6-methyl-3-oxo-octanoyl-ACPNADP+ oxidoreductase | 6-methyl-3-oxo-octanoyl-ACP + H+ + NADPH <-> 6-methyl-3-hydroxy-octanoyl-ACP + NADP+ | cytosol | 1.1.1.100 | SMLT_RS04985 | -
6-methyl-3-hydroxy-octanoyl-ACP hydro-lyase | 6-methyl-3-hydroxy-octanoyl-ACP -> 6-methyl-trans-oct-2-enoyl-ACP + H2O | cytosol | 4.2.1.59 | - | -
6-methyl-trans-oct-2-enoyl-ACPNAD+ oxidoreductase (A-specific) | 6-methyl-trans-oct-2-enoyl-ACP + H+ + NADH -> 6-methyl-octanoyl-ACP + NAD+ | cytosol | 1.3.1.9 | - | -
6-methyl-octanoyl-ACPmalonyl-[acyl-carrier-protein] C-acyltransferase (decarboxylating) | 6-methyl-octanoyl-ACP + H+ + Malonyl-[acyl-carrier protein] -> 8-methyl-3-oxo-decanoyl-ACP + acyl carrier protein + CO2 | cytosol | 2.3.1.41 | SMLT_RS04995 and SMLT_RS04970 | -
8-methyl-3-oxo-decanoyl-ACPNADP+ oxidoreductase | 8-methyl-3-oxo-decanoyl-ACP + H+ + NADPH <-> 8-methyl-3-hydroxy-decanoyl-ACP + NADP+ | cytosol | 1.1.1.100 | SMLT_RS04985 | -
8-methyl-3-hydroxy-decanoyl-ACP hydro-lyase | 8-methyl-3-hydroxy-decanoyl-ACP -> 8-methyl-trans-dec-2-enoyl-ACP + H2O | cytosol | 4.2.1.59 | - | -
8-methyl-trans-dec-2-enoyl-ACPNAD+ oxidoreductase (A-specific) | 8-methyl-trans-dec-2-enoyl-ACP + H+ + NADH -> 8-methyl-decanoyl-ACP + NAD+ | cytosol | 1.3.1.9 | - | -
8-methyl-decanoyl-ACPmalonyl-[acyl-carrier-protein] C-acyltransferase (decarboxylating) | 8-methyl-decanoyl-ACP + H+ + Malonyl-[acyl-carrier protein] -> 10-methyl-3-oxo-dodecanoyl-ACP + acyl carrier protein + CO2 | cytosol | 2.3.1.41 | SMLT_RS04995 and SMLT_RS04970 | -
10-methyl-3-oxo-dodecanoyl-ACPNADP+ oxidoreductase | 10-methyl-3-oxo-dodecanoyl-ACP + H+ + NADPH <-> 10-methyl-3-hydroxy-dodecanoyl-ACP + NADP+ | cytosol | 1.1.1.100 | SMLT_RS04985 | -
10-methyl-3-hydroxy-dodecanoyl-ACP hydro-lyase | 10-methyl-3-hydroxy-dodecanoyl-ACP -> 10-methyl-trans-dodec-2-enoyl-ACP + H2O | cytosol | 4.2.1.59 | - | -
10mtddec2eACP[c][e]:nad[c]P+ oxidoreductase (A-specific) | 10-methyl-trans-dodec-2-enoyl-ACP + H+ + NADPH -> 10-methyl-dodecanoyl-ACP + NADP+ | cytosol | 1.3.1.10 | - | -
10-methyl-dodecanoyl-ACPmalonyl-[acyl-carrier-protein] C-acyltransferase (decarboxylating) | 10-methyl-dodecanoyl-ACP + H+ + Malonyl-[acyl-carrier protein] -> 12-methyl-3-oxo-tetra-decanoyl-ACP + acyl carrier protein + CO2 | cytosol | 2.3.1.41 | SMLT_RS04970 and SMLT_RS04995 | -
12-methyl-3-oxo-tetra-decanoyl-ACPNADP+ oxidoreductase | 12-methyl-3-oxo-tetra-decanoyl-ACP + H+ + NADPH <-> 12-methyl-3-hydroxy-tetra-decanoyl-ACP + NADP+ | cytosol | 1.1.1.100 | SMLT_RS04985 | -
12-methyl-3-hydroxy-tetra-decanoyl-ACP hydro-lyase | 12-methyl-3-hydroxy-tetra-decanoyl-ACP -> 12-methyl-trans-tetra-dec-2-enoyl-ACP + H2O | cytosol | 4.2.1.59 | - | -
12-methyl-trans-tetra-dec-2-enoyl-ACPNAD+ oxidoreductase (A-specific) | 12-methyl-trans-tetra-dec-2-enoyl-ACP + H+ + NADH -> 12-methyl-tetra-decanoyl-ACP + NAD+ | cytosol | 1.3.1.9 | - | -
12-methyl-tetra-decanoyl-ACPmalonyl-[acyl-carrier-protein] C-acyltransferase (decarboxylating) | 12-methyl-tetra-decanoyl-ACP + H+ + Malonyl-[acyl-carrier protein] -> 14-methyl-3-oxo-hexa-decanoyl-ACP + acyl carrier protein + CO2 | cytosol | 2.3.1.41 | SMLT_RS04995 and SMLT_RS04970 | -
14-methyl-3-oxo-hexa-decanoyl-ACPNADP+ oxidoreductase | 14-methyl-3-oxo-hexa-decanoyl-ACP + H+ + NADPH <-> 14-methyl-3-hydroxy-hexa-decanoyl-ACP + NADP+ | cytosol | 1.1.1.100 | SMLT_RS04985 | -
14-methyl-3-hydroxy-hexa-decanoyl-ACP hydro-lyase | 14-methyl-3-hydroxy-hexa-decanoyl-ACP -> 14-methyl-trans-hexa-dec-2-enoyl-ACP + H2O | cytosol | 4.2.1.59 | - | -
14mtpalm2eACP[c][e]:nad[c]P+ oxidoreductase (A-specific) | 14-methyl-trans-hexa-dec-2-enoyl-ACP + H+ + NADPH -> 14-methyl-hexa-decanoyl-ACP + NADP+ | cytosol | 1.3.1.10 | - | -
4-methyl-pentanoyl-ACPmalonyl-[acyl-carrier-protein] C-acyltransferase (decarboxylating) | 4-methyl-pentanoyl-ACP + H+ + Malonyl-[acyl-carrier protein] -> 6-methyl-3-oxo-heptanoyl-ACP + acyl carrier protein + CO2 | cytosol | 2.3.1.41 | SMLT_RS04970 and SMLT_RS04995 | -
6-methyl-3-oxo-heptanoyl-ACPNADP+ oxidoreductase | 6-methyl-3-oxo-heptanoyl-ACP + H+ + NADPH <-> 6-methyl-3-hydroxy-heptanoyl-ACP + NADP+ | cytosol | 1.1.1.100 | SMLT_RS04985 | -
3-oxoacyl-[acyl-carrier-protein] synthase (n-C6:0) | Butyryl-ACP (n-C4:0ACP) + H+ + Malonyl-[acyl-carrier protein] -> 3-Oxohexanoyl-[acyl-carrier protein] + acyl carrier protein + CO2 | cytosol | 2.3.1.41 | (SMLT_RS04995 and SMLT_RS04970) or SMLT_RS02755 | -
3-oxoacyl-[acyl-carrier-protein] reductase (n-C6:0) | 3-Oxohexanoyl-[acyl-carrier protein] + H+ + NADPH <-> (R)-3-Hydroxyhexanoyl-[acyl-carrier protein] + NADP+ | cytosol | 1.1.1.100 | SMLT_RS04985 | -
6-methyl-heptanoyl-ACPmalonyl-[acyl-carrier-protein] C-acyltransferase (decarboxylating) | 6-methyl-heptanoyl-ACP + H+ + Malonyl-[acyl-carrier protein] -> 8-methyl-3-oxo-nonanoyl-ACP + acyl carrier protein + CO2 | cytosol | 2.3.1.41 | SMLT_RS04995 and SMLT_RS04970 | -
8-methyl-3-oxo-nonanoyl-ACPNADP+ oxidoreductase | 8-methyl-3-oxo-nonanoyl-ACP + H+ + NADPH <-> 8-methyl-3-hydroxy-nonanoyl-ACP + NADP+ | cytosol | 1.1.1.100 | SMLT_RS04985 | -
3-oxoacyl-[acyl-carrier-protein] synthase (n-C8:0) | H+ + Hexanoyl-ACP (n-C6:0ACP) + Malonyl-[acyl-carrier protein] -> 3-Oxooctanoyl-[acyl-carrier protein] + acyl carrier protein + CO2 | cytosol | 2.3.1.41 | (SMLT_RS04995 and SMLT_RS04970) or SMLT_RS02755 | -
3-oxoacyl-[acyl-carrier-protein] reductase (n-C8:0) | 3-Oxooctanoyl-[acyl-carrier protein] + H+ + NADPH <-> (R)-3-Hydroxyoctanoyl-[acyl-carrier protein] + NADP+ | cytosol | 1.1.1.100 | SMLT_RS04985 | -
8-methyl-nonanoyl-ACPmalonyl-[acyl-carrier-protein] C-acyltransferase (decarboxylating) | 8-methyl-nonanoyl-ACP + H+ + Malonyl-[acyl-carrier protein] -> 10-methyl-3-oxo-undecanoyl-ACP + acyl carrier protein + CO2 | cytosol | 2.3.1.41 | SMLT_RS04995 and SMLT_RS04970 | -
10-methyl-3-oxo-undecanoyl-ACPNADP+ oxidoreductase | 10-methyl-3-oxo-undecanoyl-ACP + H+ + NADPH <-> 10-methyl-3-hydroxy-undecanoyl-ACP + NADP+ | cytosol | 1.1.1.100 | SMLT_RS04985 | -
3-hydroxyacyl-CoA dehydratase (3-hydroxyisobutyryl-CoA) | 2-Methylprop-2-enoyl-CoA + H2O -> (S)-3-Hydroxyisobutyryl-CoA | cytosol | 4.2.1.17 | SMLT_RS01245 or (WP_012478810.1 or K7574_RS05870 [WP_012479449.1] or SMLT_RS16940 or WP_005409472.1 or WP_012480080.1 or SMLT_RS09895 or WP_012479639.1 or SMLT_RS06160 or K7574_RS01325 [WP_005411946.1]) | -
2-Methylprop-2-enoyl-CoA (2-Methylbut-2-enoyl-CoA) | 2-methylcrotonoyl-CoA(4-) + H2O <-> (2S,3S)-3-hydroxy-2-methylbutanoyl-CoA(4-) | cytosol | 4.2.1.17 | (K7574_RS05870 [WP_012479449.1] or SMLT_RS16940 or WP_012478810.1 or SMLT_RS06160 or K7574_RS01325 [WP_005411946.1] or WP_012479639.1 or SMLT_RS09895 or WP_005409472.1 or WP_012480080.1) or SMLT_RS01245 | -
3-hydroxyacyl-CoA dehydrogenase (2-Methylacetoacetyl-CoA) | (2S,3S)-3-hydroxy-2-methylbutanoyl-CoA(4-) + NAD+ <-> 2-methylacetoacetyl-CoA(4-) + H+ + NADH | cytosol | 1.1.1.35 | (SMLT_RS01245 and (SMLT_RS09895 or SMLT_RS16940 or SMLT_RS10605 or WP_012480976.1 or WP_012479946.1)) or K7574_RS09565 [WP_005409469.1] or (WP_012479946.1 or WP_012480976.1 or SMLT_RS16940 or SMLT_RS09895 or SMLT_RS10605) | -
Fatty-Acid- Coenzyme A Ligase (Tetradecanoate) | ATP + CoA + tetradecanoate (n-C14:0) -> AMP + Diphosphate + Tetradecanoyl-CoA (n-C14:0CoA) | cytosol | 6.2.1.3 | SMLT_RS10750 or K7574_RS09715 [WP_012480081.1] | -
C160 Fatty Acid Activation | ATP + CoA + Hexadecanoate (n-C16:0) -> AMP + Palmitoyl-CoA (n-C16:0CoA) + Diphosphate | cytosol | 6.2.1.3 | SMLT_RS10750 or K7574_RS09715 [WP_012480081.1] | -
Fatty-Acid- Coenzyme A Ligase (Hexadecenoate) | ATP + CoA + Hexadecenoate (n-C16:1) <-> AMP + Hexadecenoyl-CoA (n-C16:1CoA) + Diphosphate | cytosol | - | K7574_RS09715 [WP_012480081.1] or SMLT_RS10750 | -
C180 Fatty Acid Activation | ATP + CoA + octadecanoate (n-C18:0) -> AMP + Diphosphate + Stearoyl-CoA (n-C18:0CoA) | cytosol | 6.2.1.3 | K7574_RS09715 [WP_012480081.1] or SMLT_RS10750 | -
C181 Fatty Acid Activation | ATP + CoA + octadecenoate (n-C18:1) -> AMP + Octadecenoyl-CoA (n-C18:1CoA) + Diphosphate | cytosol | 6.2.1.3 | K7574_RS09715 [WP_012480081.1] or SMLT_RS10750 | -
fatty-acid--CoA ligase (ANTEISO15) | ATP + CoA + Fatty acid (Anteiso-C15:0) <-> fa4coa,Anteiso-C15:0 CoA Anteisopentadecanoyl-CoA + AMP + Diphosphate | cytosol | 6.2.1.3 | SMLT_RS10750 or K7574_RS09715 [WP_012480081.1] | -
fatty-acid--CoA ligase (ANTEISO17) | ATP + CoA + Fatty acid (Anteiso-C17:0) <-> fa12coa,Anteiso-C17:0 CoA Anteisoheptadecanoyl-CoA + AMP + Diphosphate | cytosol | 6.2.1.3 | SMLT_RS10750 or K7574_RS09715 [WP_012480081.1] | -
fatty-acid--CoA ligase (ISO14) | ATP + CoA + Fatty acid (Iso-C14:0) <-> AMP + fa1coa,Iso-C14:0 CoA Isotetradecanoyl-CoA + Diphosphate | cytosol | 6.2.1.3 | SMLT_RS10750 or K7574_RS09715 [WP_012480081.1] | -
fatty-acid--CoA ligase (ISO15) | ATP + CoA + Fatty acid (Iso-C15:0) <-> AMP + fa3coa,Iso-C15:0 CoA Isopentadecanoyl-CoA + Diphosphate | cytosol | 6.2.1.3 | SMLT_RS10750 or K7574_RS09715 [WP_012480081.1] | -
fatty-acid--CoA ligase (ISO16) | ATP + CoA + Fatty acid (iso-C16:0) <-> AMP + fa6coa,Iso-C16:0 CoA Isohexadecanoyl-CoA + Diphosphate | cytosol | 6.2.1.3 | SMLT_RS10750 or K7574_RS09715 [WP_012480081.1] | -
fatty-acid--CoA ligase (ISO17) | ATP + CoA + Fatty acid (Iso-C17:0) <-> AMP + fa11coa, Iso-C17:0 CoA Isoheptadecanoyl-CoA + Diphosphate | cytosol | 6.2.1.3 | SMLT_RS10750 or K7574_RS09715 [WP_012480081.1] | -
3-hydroxyacyl-CoA dehydrogenase (acetoacetyl-CoA) | Acetoacetyl-CoA + H+ + NADH <-> (S)-3-hydroxybutanoyl-CoA(4-) + NAD+ | cytosol | 1.1.1.35 | (SMLT_RS01245 and (WP_012479946.1 or WP_012480976.1 or SMLT_RS10605 or SMLT_RS09895 or SMLT_RS16940)) or (SMLT_RS10605 or SMLT_RS09895 or SMLT_RS16940 or WP_012479946.1 or WP_012480976.1) | -
3-hydroxyacyl-CoA dehydratase (3-hydroxybutanoyl-CoA) | (S)-3-hydroxybutanoyl-CoA(4-) <-> crotonoyl-CoA(4-) + H2O | cytosol | 4.2.1.17 | WP_012480080.1 or WP_005409472.1 or SMLT_RS09895 or WP_012479639.1 or K7574_RS01325 [WP_005411946.1] or SMLT_RS06160 or WP_012478810.1 or K7574_RS05870 [WP_012479449.1] or SMLT_RS16940 | -
3-hydroxyacyl-CoA dehydrogenase (3-oxohexanoyl-CoA) | 3-Oxohexanoyl-CoA + H+ + NADH <-> (S)-3-Hydroxyhexanoyl-CoA + NAD+ | cytosol | 1.1.1.35 | ((WP_012480976.1 or WP_012479946.1 or SMLT_RS10605 or SMLT_RS09895 or SMLT_RS16940) and SMLT_RS01245) or (SMLT_RS10605 or SMLT_RS09895 or SMLT_RS16940 or WP_012479946.1 or WP_012480976.1) | -
3-hydroxyacyl-CoA dehydrogenase (3-oxooctanoyl-CoA) | 3-Oxooctanoyl-CoA + H+ + NADH <-> (S)-3-Hydroxyoctanoyl-CoA + NAD+ | cytosol | 1.1.1.35 | ((SMLT_RS09895 or SMLT_RS16940 or SMLT_RS10605 or WP_012480976.1 or WP_012479946.1) and SMLT_RS01245) or (SMLT_RS09895 or SMLT_RS16940 or SMLT_RS10605 or WP_012479946.1 or WP_012480976.1) | -
3-hydroxyacyl-CoA dehydratase (3-hydroxyoctanoyl-CoA) | (S)-3-Hydroxyoctanoyl-CoA <-> H2O + trans-Oct-2-enoyl-CoA | cytosol | 4.2.1.17 | WP_012479639.1 or SMLT_RS09895 or K7574_RS01325 [WP_005411946.1] or SMLT_RS06160 or WP_005409472.1 or WP_012480080.1 or SMLT_RS16940 or K7574_RS05870 [WP_012479449.1] or WP_012478810.1 | -
3-hydroxyacyl-CoA dehydrogenase (3-oxodecanoyl-CoA) | 3-Oxodecanoyl-CoA + H+ + NADH <-> (S)-3-Hydroxydecanoyl-CoA + NAD+ | cytosol | 1.1.1.35 | (SMLT_RS01245 and (WP_012480976.1 or WP_012479946.1 or SMLT_RS09895 or SMLT_RS16940 or SMLT_RS10605)) or (WP_012480976.1 or WP_012479946.1 or SMLT_RS09895 or SMLT_RS16940 or SMLT_RS10605) | -
3-hydroxyacyl-CoA dehydratase (3-hydroxydecanoyl-CoA) | (S)-3-Hydroxydecanoyl-CoA <-> trans-Dec-2-enoyl-CoA + H2O | cytosol | 4.2.1.17 | WP_012478810.1 or K7574_RS05870 [WP_012479449.1] or SMLT_RS16940 or WP_012480080.1 or WP_005409472.1 or WP_012479639.1 or SMLT_RS09895 or K7574_RS01325 [WP_005411946.1] or SMLT_RS06160 | -
3-hydroxyacyl-CoA dehydrogenase (3-oxododecanoyl-CoA) | 3-Oxododecanoyl-CoA + H+ + NADH <-> (S)-3-Hydroxydodecanoyl-CoA + NAD+ | cytosol | 1.1.1.35 | (SMLT_RS01245 and (WP_012479946.1 or WP_012480976.1 or SMLT_RS10605 or SMLT_RS16940 or SMLT_RS09895)) or (SMLT_RS10605 or SMLT_RS09895 or SMLT_RS16940 or WP_012480976.1 or WP_012479946.1) | -
3-hydroxyacyl-CoA dehydratase (3-hydroxydodecanoyl-CoA) | (S)-3-Hydroxydodecanoyl-CoA <-> trans-Dodec-2-enoyl-CoA + H2O | cytosol | 4.2.1.17 | WP_012480080.1 or WP_005409472.1 or SMLT_RS06160 or K7574_RS01325 [WP_005411946.1] or WP_012479639.1 or SMLT_RS09895 or WP_012478810.1 or K7574_RS05870 [WP_012479449.1] or SMLT_RS16940 | -
3-hydroxyacyl-CoA dehydrogenase (3-oxotetradecanoyl-CoA) | 3-Oxotetradecanoyl-CoA + H+ + NADH <-> (S)-3-Hydroxytetradecanoyl-CoA + NAD+ | cytosol | 1.1.1.35 | (SMLT_RS01245 and (WP_012480976.1 or WP_012479946.1 or SMLT_RS10605 or SMLT_RS16940 or SMLT_RS09895)) or (SMLT_RS10605 or SMLT_RS09895 or SMLT_RS16940 or WP_012479946.1 or WP_012480976.1) | -
3-hydroxyacyl-CoA dehydratase (3-hydroxytetradecanoyl-CoA) | (S)-3-Hydroxytetradecanoyl-CoA <-> H2O + trans-Tetradec-2-enoyl-CoA | cytosol | 4.2.1.17 | WP_012478810.1 or K7574_RS05870 [WP_012479449.1] or SMLT_RS16940 or WP_012480080.1 or WP_005409472.1 or WP_012479639.1 or SMLT_RS09895 or K7574_RS01325 [WP_005411946.1] or SMLT_RS06160 | -
3-hydroxyacyl-CoA dehydrogenase (3-oxohexadecanoyl-CoA) | 3-oxopalmitoyl-CoA(4-) + H+ + NADH <-> (S)-3-Hydroxyhexadecanoyl-CoA + NAD+ | cytosol | 1.1.1.35 | ((WP_012479946.1 or WP_012480976.1 or SMLT_RS09895 or SMLT_RS16940 or SMLT_RS10605) and SMLT_RS01245) or (SMLT_RS09895 or SMLT_RS16940 or SMLT_RS10605 or WP_012480976.1 or WP_012479946.1) | -
3-hydroxyacyl-CoA dehydratase (3-hydroxyhexadecanoyl-CoA) | (S)-3-Hydroxyhexadecanoyl-CoA <-> H2O + trans-Hexadec-2-enoyl-CoA | cytosol | 4.2.1.17 | K7574_RS05870 [WP_012479449.1] or SMLT_RS16940 or WP_012478810.1 or SMLT_RS09895 or WP_012479639.1 or SMLT_RS06160 or K7574_RS01325 [WP_005411946.1] or WP_012480080.1 or WP_005409472.1 | -
3-hydroxyadipyl-CoA dehydrogenase (NADH) | (3S)-3-Hydroxyadipyl-CoA + NAD+ -> H+ + NADH + 3-Oxoadipyl-CoA | cytosol | 1.1.1.35 | (SMLT_RS01245 and (WP_012479946.1 or WP_012480976.1 or SMLT_RS09895 or SMLT_RS16940 or SMLT_RS10605)) or (WP_012480976.1 or WP_012479946.1 or SMLT_RS10605 or SMLT_RS16940 or SMLT_RS09895) | -
beta-ketoacyl-ACP synthase | Acetyl-ACP + H+ + Malonyl-[acyl-carrier protein] -> acyl carrier protein + Acetoacetyl-ACP + CO2 | cytosol | 2.3.1.41 | (SMLT_RS04970 and SMLT_RS04995) or SMLT_RS02755 | -
3-oxoacyl-[acyl-carrier-protein] reductase (n-C4:0) | Acetoacetyl-ACP + H+ + NADPH <-> (3R)-3-Hydroxyacyl-[acyl-carrier protein] + NADP+ | cytosol | 1.1.1.100 | SMLT_RS04985 | -
Palmitoyl Coenzyme A Hydrolase | arachidyl coenzyme A + H2O <-> arachidate + CoA + H+ | cytosol | - | SMLT_RS06175 or SMLT_RS17950 | -
Palmitoyl Coenzyme A Hydrolase | docosanoylcoa + H2O <-> CoA + Behenic acid + H+ | cytosol | - | SMLT_RS18940 or WP_012481240.1 | -
Palmitoyl Coenzyme A Hydrolase | H2O + tetracosanoyl-CoA (n-C24:0CoA) <-> CoA + H+ + lignocerate | cytosol | 3.1.2.2 | SMLT_RS18940 or WP_012481240.1 | -
RE3237 | H2O + nervonyl coenzyme A <-> CoA + H+ + nervonate | cytosol | - | SMLT_RS18940 or WP_012481240.1 | -
RE3238 | 11-cis-eicosenoyl-CoA + H2O <-> Eicosenoic acid + CoA + H+ | cytosol | - | SMLT_RS18940 or WP_012481240.1 | -
RE3239 | cis-13-docosenoyl-CoA + H2O <-> CoA + docosenoic acid (C22:1) + H+ | cytosol | - | WP_012481240.1 or SMLT_RS18940 | -